One subsystem of iHol (Cecilio8422/iHol_GSMM), a genome-scale metabolic model of an organism or community that the file does not name: 15 reactions and 9 genes.

- 2 Undecaprenyl-diphospho-N-acetylmuramoyl-(N-acetylglucosamine)-L-ala-D-glu-meso-2,6-diaminopimeloyl-D-ala-D-ala [boundary] => 2 H+ [boundary] + two linked disacharide pentapeptide murein units (uncrosslinked, middle of chain) [d] + 2 Undecaprenyl diphosphate [boundary]. murein polymerizing transglycosylase, encoded by (RBRH_00133 or RBRH_02330 or RBRH_02668) and RBRH_03318.
- H2O + two linked disacharide pentapeptide murein units (uncrosslinked, middle of chain) => D-Alanine + two linked disacharide pentapeptide and tetrapeptide murein units (uncrosslinked, middle of chain) in the d. murein D,D-carboxypeptidase (murein5p5p) (periplasm) (EC 3.4.16.4), encoded by RBRH_02218 or RBRH_01303.
- H2O + two linked disacharide pentapeptide and tetrapeptide murein units (uncrosslinked, middle of chain) => D-Alanine + two linked disacharide tetrapeptide murein units (uncrosslinked, middle of chain) in the d. murein D,D-carboxypeptidase (murein5p4p) (periplasm) (EC 3.4.16.4), encoded by RBRH_02218 or RBRH_01303.
- H2O + two linked disacharide tetrapeptide murein units (uncrosslinked, middle of chain) => D-Alanine + two linked disacharide tetrapeptide and tripeptide murein units (uncrosslinked, middle of chain) in the d. murein L,D-carboxypeptidase (murein4p4p) (periplasm) (EC 3.4.17.13), no gene assigned.
- H2O + two linked disacharide tetrapeptide and tripeptide murein units (uncrosslinked, middle of chain) => D-Alanine + two linked disacharide tripeptide murein units (uncrosslinked, middle of chain) in the d. murein L,D-carboxypeptidase (murein4p3p) (periplasm) (EC 3.4.17.13), no gene assigned.
- H2O + two linked disacharide pentapeptide murein units (uncrosslinked, middle of chain) => D-Alanyl-D-alanine + two linked disacharide pentapeptide and tripeptide murein units (uncrosslinked, middle of chain) in the d. murein L,D-carboxypeptidase (murein5p5p) (periplasm) (EC 3.4.17.13), no gene assigned.
- H2O + two linked disacharide pentapeptide and tripeptide murein units (uncrosslinked, middle of chain) => D-Alanine + two linked disacharide tetrapeptide and tripeptide murein units (uncrosslinked, middle of chain) in the d. murein D,D-carboxypeptidase (murein5p3p) (periplasm) (EC 3.4.16.4), encoded by RBRH_02218 or RBRH_01303.
- two linked disacharide pentapeptide murein units (uncrosslinked, middle of chain) => D-Alanine + two disacharide linked murein units, pentapeptide crosslinked tetrapeptide (A2pm->D-ala) (middle of chain) in the d. murein crosslinking transpeptidase 1A:(A2pm->D-ala) (periplasm), encoded by RBRH_03090 or RBRH_03262 or RBRH_02244 or RBRH_00133 or RBRH_02330 or RBRH_02668.
- H2O + two disacharide linked murein units, pentapeptide crosslinked tetrapeptide (A2pm->D-ala) (middle of chain) => D-Alanine + two disacharide linked murein units, tetrapeptide corsslinked tetrapeptide (A2pm->D-ala) (middle of chain) in the d. murein D,D-carboxypeptidase (murein5px4p) (periplasm) (EC 3.4.16.4), encoded by RBRH_02218 or RBRH_01303.
- H2O + two disacharide linked murein units, pentapeptide crosslinked tetrapeptide (A2pm->D-ala) (middle of chain) => D-Alanyl-D-alanine + two disacharide linked murein units, tripeptide crosslinked tetrapeptide (A2pm->D-ala) (middle of chain) in the d. murein L,D-carboxypeptidase (murein5px4p) (periplasm) (EC 3.4.17.13), no gene assigned.
- two linked disacharide pentapeptide murein units (uncrosslinked, middle of chain) => D-Alanyl-D-alanine + two disacharide linked murein units, pentapeptide corsslinked tripeptide (A2pm->A2pm) (middle of chain) in the d. murein crosslinking transpeptidase 1B:(A2pm->A2pm) (periplasm), encoded by RBRH_00133 or RBRH_02330 or RBRH_02668.
- H2O + two disacharide linked murein units, pentapeptide corsslinked tripeptide (A2pm->A2pm) (middle of chain) => D-Alanyl-D-alanine + two disacharide linked murein units, tripeptide crosslinked tripeptide (A2pm->A2pm) (middle of chain) in the d. murein L,D-carboxypeptidase (murein5px3p) (periplasm) (EC 3.4.17.13), no gene assigned.
- two linked disacharide pentapeptide murein units (uncrosslinked, middle of chain) [d] + Undecaprenyl-diphospho-N-acetylmuramoyl-(N-acetylglucosamine)-L-ala-D-glu-meso-2,6-diaminopimeloyl-D-ala-D-ala [boundary] => H+ [boundary] + three linked disacharide pentapeptide murein units (uncrosslinked, middle of chain) [d] + Undecaprenyl diphosphate [boundary]. murein polymerizing transglycosylase 2 (three linked units), encoded by (RBRH_00133 or RBRH_02330 or RBRH_02668) and RBRH_03318.
- three linked disacharide pentapeptide murein units (uncrosslinked, middle of chain) => 2 D-Alanine + three disacharide linked murein units (pentapeptide crosslinked tetrapeptide (A2pm->D-ala) tetrapeptide corsslinked tetrapeptide (A2pm->D-ala)) (middle of chain) in the d. murein crosslinking transpeptidase 1A:(A2pm->D-ala) (periplasm), encoded by RBRH_03090 or RBRH_03262 or RBRH_02244 or RBRH_00133 or RBRH_02330 or RBRH_02668.
- H2O + three disacharide linked murein units (pentapeptide crosslinked tetrapeptide (A2pm->D-ala) tetrapeptide corsslinked tetrapeptide (A2pm->D-ala)) (middle of chain) => D-Alanine + three disacharide linked murein units (tetrapeptide crosslinked tetrapeptide (A2pm->D-ala) & tetrapeptide corsslinked tetrapeptide (A2pm->D-ala)) (middle of chain) in the d. murein D,D-carboxypeptidase (murein5px4px4p) (periplasm) (EC 3.4.16.4), encoded by RBRH_02218 or RBRH_01303.

Subsystem: Murein Biosynthesis